One subsystem of NFructModel (HelgeMonsson/MasterThesis), a genome-scale metabolic model of Escherichia coli str. K-12 substr. MG1655: 9 reactions and 13 genes.
The model file names no subsystems; reactions are grouped by the subsystem or pathway that their identifiers have in BiGG, VMH, KEGG or MetaCyc, so a group may be only a fragment of its pathway.

reaction | equation | compartment | EC | gene rule | PMID
Alanine racemase | L-Alanine <=> D-Alanine | cytosol | 5.1.1.1 | dadX or alr | -
D-Amino acid dehydrogenase | D-Alanine + FAD + H2O => FADH2 + Ammonium + Pyruvate | cytosol | 1.4.99.1 | dadA | -
L-alanine transaminase | 2-Oxoglutarate + L-Alanine <=> L-Glutamate + Pyruvate | cytosol | 2.6.1.2 | alaA or alaC | -
Aspartate transaminase | 2-Oxoglutarate + L-Aspartate <=> L-Glutamate + Oxaloacetate | cytosol | 2.6.1.1 | aspC or tyrB | -
L-asparaginase | L-Asparagine + H2O => L-Aspartate + Ammonium | periplasm | 3.5.1.1, 3.5.1.38, 3.5.5.4 | ansB | -
L-asparaginase | L-Asparagine + H2O => L-Aspartate + Ammonium | cytosol | 3.5.1.1, 3.5.1.38, 3.5.5.4 | ansA or iaaA | -
Asparagine synthase (glutamine-hydrolysing) | L-Aspartate + ATP + L-Glutamine + H2O => AMP + L-Asparagine + L-Glutamate + H+ + Diphosphate | cytosol | 6.3.5.4 | asnB | -
Asparagine synthetase | L-Aspartate + ATP + Ammonium => AMP + L-Asparagine + H+ + Diphosphate | cytosol | 6.3.1.1, 6.3.5.4 | asnA or asnB | -
L-aspartase | L-Aspartate => Fumarate + Ammonium | cytosol | 4.3.1.1 | aspA | -

Genes: dadX, alr, alaA, alaC, ansA, iaaA, ansB, asnB, asnA, aspA, aspC, tyrB, dadA

Subsystem: Alanine and Aspartate Metabolism